Pentose phosphate pathway in Vibrio tubiashii ATCC 19109
Subsystem of KBase model GCF_000772105.1, a genome-scale metabolic model of Vibrio tubiashii ATCC 19109. It holds 17 reactions and 21 genes.
The model file names no subsystems; reactions are grouped by the subsystem or pathway that their identifiers have in BiGG, VMH, KEGG or MetaCyc, so a group may be only a fragment of its pathway.

- ATP + D-Ribose ⇌ ADP + H+ + ribose-5-phosphate in the cytosol. ATP:D-ribose 5-phosphotransferase (EC 2.7.1.15), encoded by rbsK.
- ribose-5-phosphate ⇌ D-Ribulose5-phosphate in the cytosol. D-ribose-5-phosphate aldose-ketose-isomerase (EC 5.3.1.6), encoded by rpiA and rpiA.
- D-Ribulose5-phosphate ⇌ D-Xylulose5-phosphate in the cytosol. D-Ribulose-5-phosphate 3-epimerase (EC 5.1.3.1), encoded by IX91_RS22560 and rpe.
- Glyceraldehyde3-phosphate + Sedoheptulose7-phosphate ⇌ ribose-5-phosphate + D-Xylulose5-phosphate in the cytosol. Sedoheptulose-7-phosphate:D-glyceraldehyde-3-phosphate glycolaldehyde transferase (EC 2.2.1.1), encoded by tkt and tkt and tkt.
- ATP + ribose-5-phosphate ⇌ AMP + H+ + PRPP in the cytosol. ATP:D-ribose-5-phosphate diphosphotransferase (EC 2.7.6.1), encoded by IX91_RS10925.
- Ribose 1-phosphate ⇌ ribose-5-phosphate in the cytosol. D-Ribose 1,5-phosphomutase (EC 5.4.2.2, 5.4.2.7), encoded by IX91_RS11970.
- ATP + 2-keto-3-deoxygluconate ⇌ ADP + H+ + 2-Keto-3-deoxy-6-phosphogluconate in the cytosol. ATP:2-dehydro-3-deoxy-D-gluconate 6-phosphotransferase (EC 2.7.1.178, 2.7.1.45), encoded by IX91_RS15595 and IX91_RS16505 and IX91_RS09880.
- 2-Keto-3-deoxy-6-phosphogluconate ⇌ Pyruvate + Glyceraldehyde3-phosphate in the cytosol. 2-dehydro-3-deoxy-D-gluconate-6-phosphate D-glyceraldehyde-3-phosphate-lyase (EC 4.1.2.-, 4.1.2.14), encoded by IX91_RS15600 and IX91_RS09885 and IX91_RS16500.
- Glyceraldehyde3-phosphate + Sedoheptulose7-phosphate ⇌ D-fructose-6-phosphate + D-Erythrose4-phosphate in the cytosol. sedoheptulose-7-phosphate:D-glyceraldehyde-3-phosphate glyceronetransferase (EC 2.2.1.2), encoded by tal and tal.
- deoxyribose-5-phosphate ⇌ Acetaldehyde + Glyceraldehyde3-phosphate in the cytosol. 2-deoxy-D-ribose-5-phosphate acetaldehyde-lyase (D-glyceraldehyde-3-phosphate-forming) (EC 4.1.2.4), encoded by deoC.
- deoxyribose-1-phosphate ⇌ deoxyribose-5-phosphate in the cytosol. 2-Deoxy-D-ribose 1-phosphate 1,5-phosphomutase (EC 5.4.2.7), encoded by IX91_RS11970.
- ADP + H+ + deoxyribose-5-phosphate ⇌ ATP + Thyminose in the cytosol. Deoxyribokinase (EC 2.7.1.15), encoded by rbsK.
- NADP + beta-D-Glucose 6-phosphate ⇌ NADPH + H+ + 6-phospho-D-glucono-1-5-lactone in the cytosol. beta-D-Glucose-6-phosphate:NADP+ 1-oxoreductase (EC 1.1.1.49), encoded by zwf.
- H2O + 6-phospho-D-glucono-1-5-lactone → H+ + 6-Phospho-D-gluconate in the cytosol. 6-Phospho-D-glucono-1,5-lactone lactonohydrolase (EC 3.1.1.31), encoded by pgl.
- NADP + 6-Phospho-D-gluconate → NADPH + CO2 + D-Ribulose5-phosphate in the cytosol. 6-Phospho-D-gluconate:NADP+ 2-oxidoreductase (decarboxylating) (EC 1.1.1.351, 1.1.1.44), encoded by gnd and gndA.
- ATP + GLCN ⇌ ADP + H+ + 6-Phospho-D-gluconate in the cytosol. ATP:D-Gluconate 6-phosphotransferase (EC 2.7.1.12), encoded by IX91_RS17080.
- H2O + Gluconolactone → H+ + GLCN in the cytosol. D-Glucono-1,5-lactone lactonohydrolase (EC 3.1.1.17), encoded by IX91_RS17310.

Genes: IX91_RS15600, IX91_RS09885, IX91_RS16500, rpiA, rbsK, IX91_RS15595, IX91_RS16505, IX91_RS09880, IX91_RS22560, rpe, pgl, tal, IX91_RS11970, deoC, IX91_RS10925, gnd, gndA, tkt, IX91_RS17080, zwf, IX91_RS17310